Biosynthesis of siderophore group nonribosomal peptides - Xanthomonas campestris pv. campestris B100
KEGG pathway xca01053
Organism: Xanthomonas campestris pv. campestris B100 (Prokaryotes > Bacteria > other Gammaproteobacteria > Xanthomonas)
Derived from the reference map by orthology, which does not show that the pathway is active here.
Class: Metabolism > Metabolism of terpenoids and polyketides

Reactions
* 2,3-Dihydroxybenzoate => Enterochelin. 6 ATP + 3 2,3-Dihydroxybenzoate + 3 L-Serine <=> Enterochelin + 6 AMP + 6 Diphosphate (R07644, EC 6.3.2.14). Catalysed by L-serine---[L-seryl-carrier protein] ligase: xcc-b100_4052.
